173.210 (emmamglass/PATHGENN), a genome-scale metabolic model of Leptospira interrogans: subsystems with one or two reactions
The model file names no subsystems; reactions are grouped by the subsystem or pathway that their identifiers have in BiGG, VMH, KEGG or MetaCyc, so a group may be only a fragment of its pathway.
Gene identifiers with a prefix, such as ter:Tery_3252, appear to be sequence matches in KEGG and can belong to other species.

Butirosin and neomycin biosynthesis
1. FMN reductase, EC 1.5.1.-, 1.5.1.29, 1.5.1.38
   NADPH + FMN + H+ <-> NADP + FMNH2  (cytosol)
   Genes: ter:Tery_3252

superpathway of (Kdo)2-lipid A biosynthesis
1. D-Arabinose-5-Phosphate Aldose-Ketose-Isomerase, EC 5.3.1.13
   D-Ribulose5-phosphate <-> D-Arabinose5-phosphate  (cytosol)
   Genes: meku:HUW50_06710 or bmar:HF888_03850 or lil:LA_0046

Styrene degradation
1. Acrylamidase, EC 3.5.1.4
   Acrylamide + H2O -> Acrylate + NH3  (cytosol)
   Genes: fbt:D770_25305 or lil:LA_1333 or lagg:B0E33_10030

cyanate degradation
1. Carbonic acid hydro-lyase, EC 4.2.1.1
   H+ + H2CO3 <-> H2O + CO2  (cytosol)
   Genes: lis:LIL_13103

pyruvate fermentation to acetate and lactate I
1. Pyruvate Dehydrogenase, EC 1.2.1.-, 1.2.1.M10, 1.2.4.1
   NAD + CoA + Pyruvate <-> NADH + CO2 + Acetyl-CoA  (cytosol)
   Genes: lil:LA_2009 or lil:LA_2115 or lil:LA_1223 or lil:LA_2010 or sen:SACE_4756 or lil:LA_2008 or lil:LA_2886 or pfe:PSF113_3716

molybdenum cofactor biosynthesis
1. ATP:molybdopterin adenylyltransferase, EC 2.7.7.75
   Molybdopterin + ATP <-> 5'-O-{[({[(5aR,8R,9aR)-2-amino-4-oxo-6-sulfanyl-7-sulfido-3,5,5a,8,9a,10-hexahydro-4H-pyrano[3,2-g]pteridin-8-yl]methoxy}phosphinato)oxy]phosphinato}adenosine + PPi  (cytosol)
   Genes: rpne:NCTC8284_03738
2. Adenylyl-Molybdopterin:Molybdate Molybdate Transferase (Amp-Forming), EC 2.10.1.1
   Molybdate + 5'-O-{[({[(5aR,8R,9aR)-2-amino-4-oxo-6-sulfanyl-7-sulfido-3,5,5a,8,9a,10-hexahydro-4H-pyrano[3,2-g]pteridin-8-yl]methoxy}phosphinato)oxy]phosphinato}adenosine + H+ <-> Mo-molybdopterin + H2O + AMP  (cytosol)
   Genes: aai:AARI_04680 or iva:Isova_2221

Lysine degradation
1. L-Lysine 2,3-aminomutase, EC 5.4.3.2
   L-Lysine <-> L-beta-Lysine  (cytosol)
   Genes: lil:LB_298 or lic:LIC_11303
2. Acetyl-CoA:N6-hydroxy-L-lysine 6-acetyltransferase, EC 2.3.1.102
   N6-Hydroxy-L-lysine + Acetyl-CoA -> N6-Acetyl-N6-hydroxylysine + CoA  (cytosol)
   Genes: pasa:BAOM_2464

Kdo transfer to lipid IVA III (Chlamydia)
1. Cmp-3-Deoxy-D-Manno-Oct-2-Ulosonate:(Kdo)2-Lipid Iva 3-Deoxy-D-Manno-Oct-2-Ulosonate Transferase [(2->8) Glycosidic Bond-Forming], EC 2.4.99.14
   CMP-KDO + kdo2-lipid iva <-> Kdo3-lipid IVA + CMP + H+  (cytosol)
   Genes: hhl:Halha_2401 or abg:Asbog_01676 or lil:LA_1477

Steroid hormone biosynthesis
1. Estrone 3-sulfate sulfohydrolase, EC 3.1.6.1, 3.1.6.2
   Estrone 3-sulfate + H2O -> Estrone + Sulfate + H+  (cytosol)
   Genes: meku:HUW50_24170 or alus:STSP2_02144 or vir:X953_15095

beta-alanine biosynthesis II
1. Propionate--Coa Ligase, EC 6.2.1.1, 6.2.1.17
   ATP + CoA + Propionate -> PPi + AMP + H+ + Propionyl-CoA  (cytosol)
   Genes: lis:LIL_13507

superpathway of seleno-compound metabolism
1. O3-Acetyl-L-serine acetate-lyase (adding hydrogen sulfide), EC 2.5.1.47
   O-Acetyl-L-serine + Selenide <-> Acetate + Selenocysteine  (cytosol)
   Genes: lil:LA_1719 or lil:LA_2097

Synthesis and degradation of ketone bodies
1. Hydroxymethylglutaryl Coenzyme A Lyase, EC 4.1.3.4
   HMG-CoA -> Acetyl-CoA + Acetoacetate  (cytosol)
   Genes: lil:LA_0845
2. Succinyl-Coa:Acetoacetate Coa-Transferase, EC 2.8.3.5
   Acetoacetate + Succinyl-CoA <-> Acetoacetyl-CoA + Succinate  (cytosol)
   Genes: lil:LA_1424

Biosynthesis of unsaturated fatty acids
1. rxn07573, EC 1.1.1.-
   3-Oxostearoyl-CoA + NADPH + H+ <-> 3-Hydroxystearoyl-CoA + NADP  (cytosol)
   Genes: pola:BXQ17_06285 or phc:BBI08_16515 or gpi:GPICK_07935 or dwd:DSCW_59070 or lis:LIL_20108 or spoa:EQM13_17665 or lil:LA_3484 or ock:EXM22_00360 or lis:LIL_20102 or lil:LA_2324 or gsb:GSUB_07665 or wfu:AXE80_01330 or lil:LA_0020 or lil:LB_082

benzoyl-CoA degradation I (aerobic)
1. Benzoyl-Coa,Nadph:Oxygen Oxidoreductase (2,3-Hydroxylating), EC 1.14.12.21, 1.14.13.208
   Benzoyl-CoA + NADPH + O2 + H+ -> 2,3-Dihydro-2,3-dihydroxybenzoyl-CoA + H2O + NADP  (cytosol)
   Genes: azr:CJ010_18915

Indole alkaloid biosynthesis
1. 3-alpha(S)-Strictosidine tryptamine-lyase, EC 4.3.3.2
   Secologanin + Tryptamine -> Strictosidine + H2O  (cytosol)
   Genes: lis:LIL_13471

D-Alanine metabolism
1. ALAR, EC 5.1.1.1
   L-Alanine <-> D-Alanine  (cytosol)
   Genes: lil:LB_317
2. ALAALAr, EC 6.3.2.4
   ATP + 2 D-Alanine -> ADP + Phosphate + H+ + Ala-Ala  (cytosol)
   Genes: lis:LIL_11428 or ccro:CMC5_022300 or lil:LA_2058

unsaturated, even numbered fatty acid beta-oxidation
1. Atech2, EC 4.2.1.119, 4.2.1.17, 4.2.1.55
   3-Hydroxybutanoyl-CoA <-> H2O + Crotonyl-CoA  (cytosol)
   Genes: lie:LIF_A2699 or lil:LA_1032 or lis:LIL_10573

Ether lipid metabolism
1. R07385, EC 3.1.4.4
   Plasmenylethanolamine + H2O <-> 2-Acyl-1-(1-alkenyl)-sn-glycero-3-phosphate + H+ + Aminoethanol  (cytosol)
   Genes: weo:ASM33_05685 or fsi:Flexsi_0525

N-Glycan biosynthesis
1. GDPmannose:dolichyl-phosphate O-beta-D-mannosyltransferase, EC 2.4.1.83
   Dolichyl phosphate + H+ + GDP-mannose <-> Dolichyl phosphate D-mannose + GDP  (cytosol)
   Genes: mag:amb1082 or dov:DSCO28_00810 or fnu:FN1094 or asz:ASN_1158
2. Dolichyl-phosphate beta-glucosyltransferase, EC 2.4.1.117
   UDP-glucose + H+ + Dolichyl phosphate <-> Dolichyl beta-D-glucosyl phosphate + UDP  (cytosol)
   Genes: ttr:Tter_0104

Arachidonic acid metabolism
1. Glutathione: 15-HPETE oxidoreductase, EC 1.11.1.9
   15(S)-HPETE + 2 GSH -> Oxidized glutathione + 15(S)-HETE + H2O  (cytosol)
   Genes: lis:LIL_10968 or lis:LIL_13546
2. Glutathione: 5-HPETE oxidoreductase, EC 1.11.1.9
   5(S)-HPETE + 2 GSH -> 5-HETE + H2O + Oxidized glutathione  (cytosol)
   Genes: lis:LIL_10968 or lis:LIL_13546

Glycosphingolipid biosynthesis - ganglio series
1. N-Acetyl-D-galactosaminyl-(N-acetylneuraminyl)-D-galactosyl-D- glucosylceramide N-acetylhexosaminohydrolase, EC 3.2.1.52
   GM2 + H2O <-> N-Acetyl-beta-D-galactosamine + GM3  (cytosol)
   Genes: fbe:FF125_09250

Aminoacyl-tRNA biosynthesis
1. Glu-Trna(Gln):L-Glutamine Amido-Ligase(Adp-Forming), EC 6.3.5.7
   Glu-tRNA(Gln) + H2O + ATP + L-Glutamine <-> Gln-tRNA(Gln) + ADP + Phosphate + L-Glutamate + H+  (cytosol)
   Genes: lil:LA_2507 or lil:LA_2508 or lil:LA_0256
2. Asp-tRNA(Asn):L-glutamine amido-ligase (ADP-forming), EC 6.3.5.6
   Asn-tRNA(Asn) + ADP + Phosphate + L-Glutamate + 2 H+ <-> Asp-tRNA(Asn) + H2O + ATP + L-Glutamine  (cytosol)
   Genes: lil:LA_2507 or lil:LA_2508 or lil:LA_0256

Biosynthesis of ansamycins
1. 1-deoxy-1-imino-D-erythrose 4-phosphate synthase, EC 2.2.1.1
   Aminofructose 6-phosphate + ribose-5-phosphate <-> Iminoerythrose 4-phosphate + Sedoheptulose7-phosphate  (cytosol)
   Genes: lil:LA_2632 or lic:LIC_12194 or lis:LIL_12318 or lil:LA_3219

Carbon fixation in photosynthetic organisms
1. Transketolase, Putative, EC 2.2.1.1
   D-fructose-6-phosphate + Glyceraldehyde3-phosphate <-> D-Erythrose4-phosphate + D-Xylulose5-phosphate  (cytosol)
   Genes: lil:LA_2632 or lic:LIC_12194 or lis:LIL_12318 or lil:LA_3219
2. Sedoheptulose 1,7-Bisphosphate D-Glyceraldehyde-3-Phosphate-Lyase, EC 4.1.2.-, 4.1.2.13
   Glycerone-phosphate + D-Erythrose4-phosphate <-> Sedoheptulose 1,7-bisphosphate  (cytosol)
   Genes: lil:LA_1532

Taurine and hypotaurine metabolism
1. (5-L-Glutamyl)-Peptide:Taurine 5-Glutamyltransferase, EC 2.3.2.2
   Taurine + (5-L-Glutamyl)-peptide <-> 5-Glutamyl-taurine + Peptide  (cytosol)
   Genes: lil:LA_2105
2. Acetate Kinase (Ec:2.7.2.1), EC 2.7.2.15
   ATP + Acetate <-> Acetylphosphate + ADP  (cytosol)
   Genes: achr:C2U31_11105

Naphthalene degradation
1. Alcohol:Nad+ Oxidoreductase, EC 1.1.1.1
   (2-Naphthyl)methanol + NAD <-> 2-Naphthaldehyde + NADH + H+  (cytosol)
   Genes: lil:LA_0325 or tpe:Tpen_1516 or lil:LA_3354 or bxe:Bxe_C1266 or lic:LIC_11357
2. 1-Hydroxymethylnaphthalene:Nad+ Oxidoreductase, EC 1.1.1.1
   1-Naphthalenemethanol + NAD <-> 1-Naphthaldehyde + NADH + H+  (cytosol)
   Genes: lil:LA_0325 or tpe:Tpen_1516 or lil:LA_3354 or bxe:Bxe_C1266 or lic:LIC_11357

Retinol metabolism
1. Retinol Dehydrogenase, EC 1.1.1.1, 1.1.1.105
   Retinol + NAD <-> Retinal + NADH + H+  (cytosol)
   Genes: lil:LA_0325 or tpe:Tpen_1516 or lil:LA_3354 or bxe:Bxe_C1266 or lic:LIC_11357

Toluene degradation
1. rxn03867, EC 2.3.1.-, 2.3.1.M17
   Benzoylsuccinyl-CoA + CoA <-> Succinyl-CoA + Benzoyl-CoA  (cytosol)
   Genes: gme:Gmet_1528

Biosynthesis of vancomycin group antibiotics
1. rxn04480
   Pyridoxamine phosphate + dTDP 1-ester with (6R)-5,6-dihydro-4-hydroxy-6-methyl-5-oxo-2H-pyran <-> Pyridoxal phosphate + dTDP-3-amino-2,3,6-trideoxy-D-threo-hexopyranos-4-ulose  (cytosol)
   Genes: brad:BF49_6200 or pvd:CFBP1590__4426 or aoz:HUE56_00815
2. rxn04482
   (S)-4-Hydroxymandelate + FMN <-> 4-Hydroxybenzoylformate + FMNH2  (cytosol)
   Genes: dfg:B0537_05970

Polyketide sugar unit biosynthesis
1. Dtdp-3-Amino-3,4,6-Trideoxy-D-Glucose:2-Oxoglutarate Aminotransferase, EC 2.6.1.-
   dTDP-3-oxo-4,6-dideoxy-D-glucose + L-Glutamate <-> dTDP-3-amino-3,4,6-trideoxy-D-glucose + 2-Oxoglutarate  (cytosol)
   Genes: brad:BF49_6200 or pvd:CFBP1590__4426 or aoz:HUE56_00815
2. S-Adenosyl-L-Methionine:Dtdp-3-Amino-3,6-Dideoxy-Alpha-D-Glucopyranose 3-N,N-Dimethyltransferase, EC 2.1.1.235
   dTDP-3-amino-3,6-dideoxy-D-glucose + 2 S-Adenosyl-L-methionine -> dTDP-D-mycaminose + 2 S-Adenosyl-homocysteine + 2 H+  (cytosol)
   Genes: samb:SAM23877_5630

superpathway of cytosolic glycolysis (plants), pyruvate dehydrogenase and TCA cycle
1. 2-Oxoglutarate dehydrogenase complex, EC 1.2.1.M9, 1.2.4.2, 1.8.1.4
   NAD + CoA + 2-Oxoglutarate <-> NADH + CO2 + Succinyl-CoA  (cytosol)
   Genes: lis:LIL_11146 or lil:LA_2115 or lil:LA_1223 or lil:LA_1224 or lil:LA_2886

Biosynthesis of 12-, 14- and 16-membered macrolides
1. S-Adenosyl-L-Methionine:Erythromycin-C 3''-O-Methyltransferase, EC 2.1.1.254
   Abomacetin + S-Adenosyl-homocysteine + H+ <-> Erythromycin C + S-Adenosyl-L-methionine  (cytosol)
   Genes: sen:SACE_0728
2. S-Adenosyl-L-Methionine:Erythromycin-D 3''-O-Methyltransferase, EC 2.1.1.254
   Erythromycin B + S-Adenosyl-homocysteine + H+ <-> Erythromycin D + S-Adenosyl-L-methionine  (cytosol)
   Genes: sen:SACE_0728

Penicillin and cephalosporin biosynthesis
1. Penicillin amidohydrolase, EC 3.5.1.11
   Penam + H2O <-> 6-Aminopenicillanate + Carboxylic acid  (cytosol)
   Genes: lil:LA_0330
2. Cephalosporin-C acetylhdrolase, EC 3.1.1.41
   Cephalosporin C + H2O <-> Deacetylcephalosporin C + Acetate + H+  (cytosol)
   Genes: lkm:EFP84_03100

S-methyl-5'-thioadenosine degradation III
1. S-Methyl-5'-Thioadenosine Amidohydrolase, EC 3.5.4.31
   H2O + H+ + 5-Methylthioadenosine <-> 5'-Deoxy-5'-methylthioinosine + NH3  (cytosol)
   Genes: lic:LIC_10270

Biosynthesis of type II polyketide products
1. R09354
   Plicamycin -> 4'-keto-mithramycin + 2 H+  (cytosol)
   Genes: ag:CAK50787
2. rxn04550, EC 2.4.1.-
   dTDP-beta-D-mycarose + Premithramycin A2' <-> Premithramycin A3 + dTDP  (cytosol)
   Genes: ag:CAK50784

Ethylbenzene degradation
1. R05506, EC 2.3.1.-, 2.3.1.16
   Benzoyl acetyl-CoA + CoA <-> Acetyl-CoA + Benzoyl-CoA  (cytosol)
   Genes: lil:LA_4114 or lil:LA_2689

glycerol degradation V
1. Phosphoenolpyruvate:glycerone phosphotransferase, EC 2.7.1.121
   Glycerone + Phosphoenolpyruvate -> Pyruvate + Glycerone-phosphate  (cytosol)
   Genes: arca:HC352_05765

4-hydroxyphenylacetate degradation
1. 4-Hydroxy-2-Oxo-Heptandioate Succinate Semialdehyde-Lyase (Pyruvate-Forming), EC 4.1.2.-, 4.1.2.52
   4-Hydroxy-2-ketopimelate <-> Pyruvate + 4-Oxobutanoate  (cytosol)
   Genes: mvz:myaer102_12110

Phosphonate and phosphinate metabolism
1. 1-carboxyvinyl carboxyphosphonate phosphorylmutase, EC 2.7.8.23
   Carboxyphosphonoenolpyruvate <-> Carboxyphosphonopyruvate  (cytosol)
   Genes: ag:CAA48139
2. carboxyphosphonopyruvate carboxy-lyase, EC 2.7.8.23
   Carboxyphosphonopyruvate + H+ <-> (Hydroxyphosphinyl)pyruvate + CO2  (cytosol)
   Genes: ag:CAA48139

C5-Branched dibasic acid metabolism
1. Itaconate--CoA ligase (ADP-forming), EC 6.2.1.5
   Itaconate + ATP + CoA <-> Itaconyl-CoA + ADP + Phosphate  (cytosol)
   Genes: lil:LA_1101 or lil:LA_1102

dTDP-3-acetamido-alpha-D-fucose biosynthesis
1. Dtdp-4-Dehydro-6-Deoxy-Alpha-D-Glucopyranose:Dtdp-3-Dehydro-6-Deoxy-Alpha-D-Galactopyranose Isomerase, EC 5.3.2.3
   dTDP-4-oxo-6-deoxy-D-glucose <-> TDP-3-keto-6-deoxy--alphaD-galactose  (cytosol)
   Genes: ag:AAS55720
2. Dtdp-3-Amino-3,6-Dideoxy-Alpha-D-Galactopyranose:2-Oxoglutarate Aminotransferase, EC 2.6.1.90
   dTDP-3-amino-3,6-dideoxy-alpha-D-galactopyranose + 2-Oxoglutarate <-> TDP-3-keto-6-deoxy--alphaD-galactose + L-Glutamate  (cytosol)
   Genes: ag:AAS55722

Caprolactam degradation
1. N-cyclohexylformamide hydro-lyase, EC 4.2.1.103
   N-Cyclohexylformamide + H+ <-> Cyclohexyl isocyanide + H2O  (cytosol)
   Genes: lie:LIF_A0444 or mym:A176_005178
2. epsilon-Caprolactone lactonohydrolase, EC 3.1.1.-, 3.1.1.17
   2-Oxepanone + H2O -> 6-Hydroxyhexanoate + H+  (cytosol)
   Genes: psl:Psta_4204

enterobacterial common antigen biosynthesis
1. Udp-N-Acetyl-D-Glucosamine:Undecaprenyl-Phosphate N-Acetyl-D-Glucosamine Phosphotransferase, EC 2.7.8.33
   UDP-N-acetylglucosamine + Undecaprenylphosphate <-> Undecaprenyl diphospho N-acetyl-glucosamine + UMP  (cytosol)
   Genes: gur:Gura_3046 or lie:LIF_A2654

Primary bile acid biosynthesis
1. 3alpha,7alpha-dihydroxy-5beta-cholestanoyl-CoA 25-epimerase, EC 5.1.99.4
   (25R)-3alpha,7alpha-Dihydroxy-5beta-cholestanoyl-CoA <-> (25S)-3alpha,7alpha-Dihydroxy-5beta-cholestanoyl-CoA  (cytosol)
   Genes: lie:LIF_A2534
2. 3alpha,7alpha,12alpha-trihydroxy-5beta-cholestan-26-oyl-CoA25-epimerase, EC 5.1.99.4
   (25R)-3alpha,7alpha,12alpha-Trihydroxy-5beta-cholestan-26-oyl-CoA <-> (25S)-3alpha,7alpha,12alpha-Trihydroxy-5beta-cholestan-26-oyl-CoA  (cytosol)
   Genes: lie:LIF_A2534

L-leucine degradation I
1. 4-Methyl-2-Oxopentanoate:Nad+ Oxidoreductase (Coa-Mehtylpropanoylating), EC 1.2.1.25
   NAD + CoA + 4MOP <-> Isovaleryl-CoA + NADH + CO2  (cytosol)

pyoverdine I biosynthesis
1. RXN-11126
   2 N5-formyl-N5-hydroxy-L-ornithine + L-2,4-Diaminobutyrate + L-Glutamate + L-Lysine + L-Arginine + 2 L-Serine + L-Tyrosine + 2 L-Threonine <-> ferribactin + 12 H2O  (cytosol)
2. rxn42091_c
   11 ATP + L-Glutamate + L-Lysine + L-Arginine + 2 L-Serine + L-Tyrosine + 2 L-Threonine + L-2,4-Diaminobutyrate + 2 N5-formyl-N5-hydroxy-L-ornithine <-> H2O + 11 PPi + 11 AMP + 22 H+ + ferribactin  (cytosol)

iron reduction and absorption
1. RXN-9458.ce
   2 Fe2+ [extracellular] <-> 2 Fe2+ [cytosol]

capsaicin biosynthesis
1. RXN-8926
   3 H2O + H+ + Isobutyryl-CoA + 2 Malonyl-acyl-carrierprotein- <-> (E)-8-methyl-6-nonenoate + 4 O2 + CoA + 2 ACP  (cytosol)
2. rxn41088_c
   9 NADPH + 8 H+ + Isobutyryl-CoA + 2 Malonyl-acyl-carrierprotein- <-> 5 H2O + 9 NADP + CoA + 2 ACP + (E)-8-methyl-6-nonenoate  (cytosol)

L-lysine biosynthesis I
1. L-Aspartate-4-Semialdehyde Hydro-Lyase (Adding Pyruvate And Cyclizing), EC 4.2.1.52
   Pyruvate + L-Aspartate4-semialdehyde -> Dihydrodipicolinate + 2 H2O + H+  (cytosol)

nitrite-dependent anaerobic methane oxidation
1. R09996
   2 NO <-> O2 + N2  (cytosol)